Terpenoid backbone biosynthesis - Bifidobacterium longum subsp. infantis ATCC 15697 (JGI)
KEGG pathway bln00900
Organism: Bifidobacterium longum subsp. infantis ATCC 15697 (JGI) (Prokaryotes > Bacteria > Actinomycetota > Bifidobacterium)
Projected from a reference pathway through KEGG orthologs, so not all of it need apply to this organism.
Class: Metabolism > Metabolism of terpenoids and polyketides

Terpenoids, also known as isoprenoids, are a large class of natural products consisting of isoprene (C5) units. There are two biosynthetic pathways, the mevalonate pathway and the non-mevalonate pathway or the MEP/DOXP pathway, for the terpenoid building blocks: isopentenyl diphosphate (IPP) and dimethylallyl diphosphate (DMAPP). The action of prenyltransferases then generates higher-order building blocks: geranyl diphosphate (GPP), farsenyl diphosphate (FPP), and geranylgeranyl diphosphate (GGPP), which are the precursors of monoterpenoids (C10), sesquiterpenoids (C15), and diterpenoids (C20), respectively. Condensation of these building blocks gives rise to the precursors of sterols (C30) and carotenoids (C40). The MEP/DOXP pathway is absent in higher animals and fungi, but in green plants the MEP/DOXP and mevalonate pathways co-exist in separate cellular compartments. The MEP/DOXP pathway, operating in the plastids, is responsible for the formation of essential oil monoterpenes and linalyl acetate, some sesquiterpenes, diterpenes, and carotenoids and phytol. The mevalonate pathway, operating in the cytosol, gives rise to triterpenes, sterols, and most sesquiterpenes.

C5 isoprenoid biosynthesis, non-mevalonate pathway (module M00096, partly present)
Step 1: D-Glyceraldehyde 3-phosphate + Pyruvate <=> 1-Deoxy-D-xylulose 5-phosphate. Pyruvate + D-Glyceraldehyde 3-phosphate <=> 1-Deoxy-D-xylulose 5-phosphate + CO2 (R05636, EC 2.2.1.7). Catalysed by 1-deoxy-D-xylulose-5-phosphate synthase: Blon_1983.
Step 2: 1-Deoxy-D-xylulose 5-phosphate => 2-C-Methyl-D-erythritol 4-phosphate. 2-C-Methyl-D-erythritol 4-phosphate + NADP+ <=> 1-Deoxy-D-xylulose 5-phosphate + NADPH + H+ (R05688, EC 1.1.1.267). Catalysed by 1-deoxy-D-xylulose-5-phosphate reductoisomerase: Blon_0779.
Step 3: 2-C-Methyl-D-erythritol 4-phosphate => 4-(Cytidine 5'-diphospho)-2-C-methyl-D-erythritol. 2-C-Methyl-D-erythritol 4-phosphate + CTP <=> 4-(Cytidine 5'-diphospho)-2-C-methyl-D-erythritol + Diphosphate (R05633, EC 2.7.7.60). Catalysed by 2-C-methyl-D-erythritol 4-phosphate cytidylyltransferase: Blon_0353.
Step 4: 4-(Cytidine 5'-diphospho)-2-C-methyl-D-erythritol => 2-Phospho-4-(cytidine 5'-diphospho)-2-C-methyl-D-erythritol. 4-(Cytidine 5'-diphospho)-2-C-methyl-D-erythritol + ATP <=> 2-Phospho-4-(cytidine 5'-diphospho)-2-C-methyl-D-erythritol + ADP (R05634, EC 2.7.1.148). Catalysed by 4-diphosphocytidyl-2-C-methyl-D-erythritol kinase: Blon_2485.
Step 5: 2-Phospho-4-(cytidine 5'-diphospho)-2-C-methyl-D-erythritol => 2-C-Methyl-D-erythritol 2,4-cyclodiphosphate. 2-Phospho-4-(cytidine 5'-diphospho)-2-C-methyl-D-erythritol <=> 2-C-Methyl-D-erythritol 2,4-cyclodiphosphate + CMP (R05637, EC 4.6.1.12). Catalysed by 2-C-methyl-D-erythritol 2,4-cyclodiphosphate synthase: Blon_1759.
Step 6: 2-C-Methyl-D-erythritol 2,4-cyclodiphosphate => 1-Hydroxy-2-methyl-2-butenyl 4-diphosphate. 2-C-Methyl-D-erythritol 2,4-cyclodiphosphate + 2 Reduced ferredoxin <=> 1-Hydroxy-2-methyl-2-butenyl 4-diphosphate + H2O + 2 Oxidized ferredoxin (R08689, EC 1.17.7.1). Catalysed by (E)-4-hydroxy-3-methylbut-2-enyl-diphosphate synthase: Blon_0780. Alternatively: 1-Hydroxy-2-methyl-2-butenyl 4-diphosphate + H2O + Oxidized flavodoxin <=> 2-C-Methyl-D-erythritol 2,4-cyclodiphosphate + Reduced flavodoxin (R10859, EC 1.17.7.3). Catalysed by (E)-4-hydroxy-3-methylbut-2-enyl-diphosphate synthase: Blon_0780.
Step 7: 1-Hydroxy-2-methyl-2-butenyl 4-diphosphate => Isopentenyl diphosphate. 1-Hydroxy-2-methyl-2-butenyl 4-diphosphate + 2 Reduced ferredoxin + 2 H+ <=> Isopentenyl diphosphate + 2 Oxidized ferredoxin + H2O (R05884, EC 1.17.7.4). Catalysed by 4-hydroxy-3-methylbut-2-en-1-yl diphosphate reductase: Blon_0898.
Step 8: Isopentenyl diphosphate <=> Dimethylallyl diphosphate. Reaction R01123. No gene is listed for this step.

C10-C20 isoprenoid biosynthesis, bacteria (module M00364, partly present)
Step 1: Dimethylallyl diphosphate + Isopentenyl diphosphate => Geranyl diphosphate. Dimethylallyl diphosphate + Isopentenyl diphosphate <=> Diphosphate + Geranyl diphosphate (R01658, EC 2.5.1.1). Catalysed by geranylgeranyl diphosphate synthase, type I: Blon_0958.
Step 2: Geranyl diphosphate + Isopentenyl diphosphate => trans,trans-Farnesyl diphosphate. Geranyl diphosphate + Isopentenyl diphosphate <=> Diphosphate + trans,trans-Farnesyl diphosphate (R02003, EC 2.5.1.10). Catalysed by geranylgeranyl diphosphate synthase, type I: Blon_0958.
Step 3: trans,trans-Farnesyl diphosphate + Isopentenyl diphosphate => Geranylgeranyl diphosphate. trans,trans-Farnesyl diphosphate + Isopentenyl diphosphate <=> Diphosphate + Geranylgeranyl diphosphate (R02061, EC 2.5.1.29). Catalysed by geranylgeranyl diphosphate synthase, type I: Blon_0958.

Further reactions
* 1-Hydroxy-2-methyl-2-butenyl 4-diphosphate => Dimethylallyl diphosphate. Dimethylallyl diphosphate + 2 Oxidized ferredoxin + H2O <=> 1-Hydroxy-2-methyl-2-butenyl 4-diphosphate + 2 Reduced ferredoxin + 2 H+ (R08210, EC 1.17.7.4). Catalysed by 4-hydroxy-3-methylbut-2-en-1-yl diphosphate reductase: Blon_0898.
* trans,trans-Farnesyl diphosphate => di-trans,poly-cis-Undecaprenyl diphosphate. trans,trans-Farnesyl diphosphate + 8 Isopentenyl diphosphate <=> di-trans,poly-cis-Undecaprenyl diphosphate + 8 Diphosphate (R06447, EC 2.5.1.31). Catalysed by undecaprenyl diphosphate synthase: Blon_0783.
